bacilysin biosynthesis in Pseudomonas putida KT2440
Subsystem of RA7 (SystemsBioinformatics/pub-data), a genome-scale metabolic model of Pseudomonas putida KT2440. It holds 3 reactions and 2 genes.

1. 3-[(2Z,5R)-5-hydroxy-7-oxabicyclo[4.1.0]heptan-2-ylidene]-2-oxopropanoate reductase (RXN-16265)
   3-[(2Z,5R)-5-hydroxy-7-oxabicyclo[4.1.0]heptan-2-ylidene]-2-oxopropanoate + NADH-P-OR-NOP + H+ -> 3-[(2S,5R)-5-hydroxy-7-oxabicyclo[4.1.0]heptan-2-yl]-2-oxopropanoate + NAD(P)+  (system)
   Genes: PP_2540
   Evidence: PMID 20052993

2. 3-[(2E,5R)-5-hydroxy-7-oxabicyclo[4.1.0]heptan-2-ylidene]-2-oxopropanoate reductase (RXN-16298)
   3-[(2E,5R)-5-hydroxy-7-oxabicyclo[4.1.0]heptan-2-ylidene]-2-oxopropanoate + NADH-P-OR-NOP + H+ -> 3-[(2S,5R)-5-hydroxy-7-oxabicyclo[4.1.0]heptan-2-yl]-2-oxopropanoate + NAD(P)+  (system)
   Genes: PP_2540
   Evidence: PMID 20052993

3. chorismate mutase (CHORISMATEMUT-RXN), EC 5.4.99.5
   chorismate <-> prephenate  (system)
   Genes: PP_1769